One subsystem of 518.0 (lanl/friendlyNets), a genome-scale metabolic model of Bordetella bronchiseptica: 17 reactions and 37 genes.
The model file names no subsystems; reactions are grouped by the subsystem or pathway that their identifiers have in BiGG, VMH, KEGG or MetaCyc, so a group may be only a fragment of its pathway.

1. D-Glyceraldehyde-3-phosphate:NAD+ oxidoreductase(phosphorylating), EC 1.2.1.12, 1.2.1.59
   NAD + Phosphate + Glyceraldehyde3-phosphate <-> 1,3-Bisphospho-D-glycerate + NADH + H+  (cytosol)
   Genes: QIY02120.1

2. ATP:3-phospho-D-glycerate 1-phosphotransferase, EC 2.7.2.3
   ATP + 3-Phosphoglycerate <-> ADP + 1,3-Bisphospho-D-glycerate  (cytosol)
   Genes: QIY02121.1

3. GTP:oxaloacetate carboxy-lyase (adding GTP;phosphoenolpyruvate-forming), EC 4.1.1.32
   Oxaloacetate + GTP -> CO2 + GDP + Phosphoenolpyruvate  (cytosol)
   Genes: QIX98939.1

4. 2-phospho-D-glycerate hydro-lyase (phosphoenolpyruvate-forming), EC 4.2.1.11
   2-Phospho-D-glycerate <-> H2O + Phosphoenolpyruvate  (cytosol)
   Genes: QIX99625.1

5. beta-D-Glucose 6-phosphate ketol-isomerase, EC 5.3.1.9
   beta-D-Glucose 6-phosphate <-> D-fructose-6-phosphate  (cytosol)
   Genes: QIY01653.1

6. (S)-Lactate:NAD+ oxidoreductase, EC 1.1.1.27
   NAD + L-Lactate <-> NADH + Pyruvate + H+  (cytosol)
   Genes: QIY00848.1 or QIY02995.1 or QIY01848.1

7. ATP:pyruvate 2-O-phosphotransferase, EC 2.7.1.40
   ATP + Pyruvate -> ADP + Phosphoenolpyruvate + H+  (cytosol)
   Genes: QIY00027.1

8. pyruvate:thiamin diphosphate acetaldehydetransferase (decarboxylating), EC 1.2.4.1, 2.2.1.6, 4.1.1.1
   Pyruvate + TPP + H+ -> CO2 + 2-Hydroxyethyl-ThPP  (cytosol)
   Genes: QIX98852.1 or QIX99594.1 or (QIX99803.1 and (QIY00040.1 or QIX99804.1))

9. 2-(alpha-Hydroxyethyl)thiamine diphosphate:lipoamide, EC 1.2.4.1
   2-Hydroxyethyl-ThPP + Lipoamide <-> S-Acetyldihydrolipoamide + TPP  (cytosol)
   Genes: QIX98852.1 or QIX99594.1

10. acetyl-CoA:enzyme N6-(dihydrolipoyl)lysine S-acetyltransferase, EC 2.3.1.12
   Acetyl-CoA + Dihydrolipoamide <-> CoA + S-Acetyldihydrolipoamide  (cytosol)
   Genes: QIX98851.1

11. D-glyceraldehyde-3-phosphate aldose-ketose-isomerase, EC 5.3.1.1
   Glyceraldehyde3-phosphate <-> Glycerone-phosphate  (cytosol)
   Genes: QIX99792.1

12. 2-Phospho-D-glycerate 2,3-phosphomutase, EC 5.4.2.1, 5.4.2.11, 5.4.2.12
   2-Phospho-D-glycerate <-> 3-Phosphoglycerate  (cytosol)
   Genes: QIY01157.1

13. Ethanol:NAD+ oxidoreductase, EC 1.1.1.1, 1.1.1.71
   Ethanol + NAD <-> NADH + H+ + Acetaldehyde  (cytosol)
   Genes: QIY02214.1 or QIX98628.1 or QIX98644.1 or QIY00088.1 or QIY01912.1

14. Acetaldehyde:NAD+ oxidoreductase, EC 1.2.1.3, 1.2.1.5
   H2O + NAD + Acetaldehyde -> NADH + Acetate + 2 H+  (cytosol)
   Genes: QIY01810.1 or QIX98982.1 or QIX98744.1 or QIX99414.1

15. Acetate:CoA ligase (AMP-forming), EC 6.2.1.1
   ATP + CoA + Acetate -> PPi + AMP + Acetyl-CoA + H+  (cytosol)
   Genes: QIX99646.1 or QIX99616.1 or QIY01433.1 or QIY01889.1

16. Acetaldehyde:NADP+ oxidoreductase, EC 1.2.1.3, 1.2.1.4, 1.2.1.5
   H2O + NADP + Acetaldehyde <-> NADPH + Acetate + 2 H+  (cytosol)
   Genes: QIY02777.1 or QIY01490.1 or QIY01967.1 or QIY01163.1 or QIY02295.1

17. alpha-D-Glucose 1-phosphate 1,6-phosphomutase, EC 5.4.2.2, 5.4.2.5
   Glucose-1-phosphate <-> D-glucose-6-phosphate  (cytosol)
   Genes: QIY01654.1 or QIY02471.1

Genes: QIX98852.1, QIX99594.1, QIY00027.1, QIY02120.1, QIY01810.1, QIX98982.1, QIX98744.1, QIX99414.1, QIX98939.1, QIY01653.1, QIY00848.1, QIY02995.1, QIY01848.1, QIX99792.1, QIX98851.1, QIY02121.1, QIY01157.1, QIY02214.1, QIX98628.1, QIX98644.1, QIY00088.1, QIY01912.1, QIX99803.1, QIY00040.1, QIX99804.1, QIX99625.1, QIX99646.1, QIX99616.1, QIY01433.1, QIY01889.1, QIY01654.1, QIY02471.1, QIY02777.1, QIY01490.1, QIY01967.1, QIY01163.1, QIY02295.1

Subsystem: Glycolysis / Gluconeogenesis